Gut microbiome atlas model msp_1490: Cyanoamino acid metabolism
Organism: [Roseburia] sp. CAG:309 (metagenomic species pangenome msp_1490)
5 reactions.
The model file names no subsystems; reactions are grouped by the subsystem or pathway that their identifiers have in BiGG, VMH, KEGG or MetaCyc, so a group may be only a fragment of its pathway.

1. gamma-Amino-gamma-cyanobutanoate aminohydrolase, EC 3.5.5.1
   NH3 + L-Glutamate -> 2 H2O + H+ + 4-Amino-4-cyanobutanoic acid  (cytosol)

2. amygdalin beta-glucosidase, EC 3.2.1.117
   H2O + (R)-Amygdalin -> D-Glucose + (R)-Prunasin  (cytosol)

3. (R)-Prunasin beta-D-glucohydrolase, EC 3.2.1.118
   H2O + (R)-Prunasin -> D-Glucose + Mandelonitrile  (cytosol)

4. alpha-Aminopropiononitrile aminohydrolase, EC 3.5.5.1
   NH3 + Alanine -> 2 H2O + H+ + alpha-Aminopropiononitrile  (cytosol)

5. nitrilase, EC 3.5.5.1
   NH3 + L-Alanine -> 2 H2O + H+ + alpha-Aminopropiononitrile  (cytosol)